One subsystem of Path2Models BMID000000140776, a genome-scale metabolic model of Lactobacillus acidophilus (strain 30SC): 9 reactions and 4 genes.
The model assigns no subsystems; reactions are grouped by the KEGG pathway of their KEGG reaction, so a group may be only a fragment of its pathway. Arrows are two-way because the pipeline did not curate directions.

reaction | equation | compartment | EC | gene rule | PMID
L-Isoleucine:oxygen oxidoreductase (deaminating) | H2O + L-isoleucine zwitterion + dioxygen <-> NH4(+) + hydrogen peroxide + (S)-3-methyl-2-oxovalerate | intracellular | 1.4.3.2 | LAC30SC_07475 | -
L-Isoleucine:2-oxoglutarate aminotransferase | 2-oxoglutarate + L-isoleucine zwitterion <-> (S)-3-methyl-2-oxovalerate + L-glutamate | intracellular | 2.6.1.42, 2.6.1.67 | LAC30SC_07475 or MetaCyc_GHOY_1477_MONOMER | -
L-Valine:2-oxoglutarate aminotransferase | 3-methyl-2-oxobutanoate + L-glutamate <-> L-valine zwitterion + 2-oxoglutarate | intracellular | 2.6.1.42, 2.6.1.6 | LAC30SC_07475 or MetaCyc_GHOY_1477_MONOMER | -
L-Leucine:2-oxoglutarate aminotransferase | 4-methyl-2-oxopentanoate + L-glutamate <-> L-leucine zwitterion + 2-oxoglutarate | intracellular | 2.6.1.42, 2.6.1.6, 2.6.1.67 | LAC30SC_07475 or MetaCyc_GHOY_1477_MONOMER | -
L-leucine:NAD+ oxidoreductase (deaminating) | H(+) + NADH(2-) + NH4(+) + 4-methyl-2-oxopentanoate <-> L-leucine zwitterion + H2O + NAD(+) | intracellular | 1.4.1.9 | LAC30SC_07475 | -
L-Valine:NAD+ oxidoreductase(deaminating) | H(+) + NADH(2-) + NH4(+) + 3-methyl-2-oxobutanoate <-> L-valine zwitterion + H2O + NAD(+) | intracellular | 1.4.1.23, 1.4.1.9 | LAC30SC_07475 | -
Acetyl-CoA:acetyl-CoA C-acetyltransferase | CoA + acetoacetyl-CoA(4-) <-> 2 acetyl-CoA(4-) | intracellular | 2.3.1.16, 2.3.1.9 | LAC30SC_03140 | -
acetyl-CoA:acetoacetyl-CoA C-acetyltransferase (thioester-hydrolysing, carboxymethyl-forming) | H(+) + CoA + (3S)-3-hydroxy-3-methylglutaryl-CoA(5-) <-> acetoacetyl-CoA(4-) + H2O + acetyl-CoA(4-) | intracellular | 2.3.3.10, 4.1.3.5 | LAC30SC_03150 | -
(S)-3-hydroxy-3-methylglutaryl-CoA acetoacetate-lyase (acetyl-CoA-forming) | acetoacetate + acetyl-CoA(4-) <-> (3S)-3-hydroxy-3-methylglutaryl-CoA(5-) | intracellular | 4.1.3.4 | - | -

Genes: LAC30SC_03140, LAC30SC_03150, LAC30SC_07475, MetaCyc_GHOY_1477_MONOMER

Subsystem: Valine, leucine and isoleucine degradation